EMBL GEMs Clostridium sartagoforme AAU1: Nucleotide Metabolism
Organism: Clostridium sartagoforme AAU1
3 reactions and 3 genes.
The model file names no subsystems; reactions are grouped by the subsystem or pathway that their identifiers have in BiGG, VMH, KEGG or MetaCyc, so a group may be only a fragment of its pathway.

1. Adenylate kinase (Inorganic triphosphate), EC 2.7.4.3
   AMP + Inorganic triphosphate <=> ADP + Diphosphate  (cytosol)
   Genes: WP_016205882.1

2. CTP synthase  NH3, EC 6.3.4.2
   ATP + Ammonium + UTP => ADP + CTP + 2 H+ + Phosphate  (cytosol)
   Genes: WP_016208778.1

3. 5-Methylcytosine aminohydrolase, EC 3.5.4.1
   H+ + H2O + 5-Methylcytosine <=> Ammonium + Thymine  (cytosol)
   Genes: WP_016207844.1

Genes: WP_016205882.1, WP_016208778.1, WP_016207844.1